Phosphonate and phosphinate metabolism - Yersinia pestis PBM19
KEGG pathway ypw00440
Organism: Yersinia pestis PBM19 (Prokaryotes > Bacteria > Enterobacteria > Yersinia)
The steps and any description are KEGG's general ones. This genome's genes are matched to them by orthology.
Class: Metabolism > Metabolism of other amino acids

Natural products containing carbon-phosphorous bonds, so-called C-P compounds, are derivatives of phosphonate and phosphinate with substitution of alkyl group for hydrogen of phosphorus-hydrogen bonds. C-P compounds have been found in many organisms, but only protists and bacteria, mostly Actinobacteria, have biosynthetic capacity. A common reaction in the biosynthetic pathway is C-P bond forming reaction from phosphoenolpyruvate (PEP) to phosphonopyruvate (PnPy) catalyzed by PEP phosphomutase. 2-Aminoethylphosphonate (AEP) is the most abundant C-P compound in the natural world. AEP derivatives include phosphonoprotein, phosphonoglycan, and phosphonolipid. Other known C-P compounds are bioactive substances used in medicine (antibiotics) and agriculture (herbicide) such as fosfomycin, FR-33289, rhizocticin, and bialaphos.

Reactions
  Methylphosphonate => alpha-D-Ribose 1-methylphosphonate 5-triphosphate. ATP + Methylphosphonate <=> alpha-D-Ribose 1-methylphosphonate 5-triphosphate + Adenine (R10185, EC 2.7.8.37). Catalysed by alpha-D-ribose 1-methylphosphonate 5-triphosphate synthase subunit PhnL: phnL (CH59_2584); alpha-D-ribose 1-methylphosphonate 5-triphosphate synthase subunit PhnI: CH59_2587; alpha-D-ribose 1-methylphosphonate 5-triphosphate synthase subunit PhnH: phnH (CH59_2588); alpha-D-ribose 1-methylphosphonate 5-triphosphate synthase subunit PhnG: phnG (CH59_2589).
  alpha-D-Ribose 1-methylphosphonate 5-triphosphate => alpha-D-Ribose 1-methylphosphonate 5-phosphate. alpha-D-Ribose 1-methylphosphonate 5-triphosphate + H2O <=> alpha-D-Ribose 1-methylphosphonate 5-phosphate + Diphosphate (R10186, EC 3.6.1.63). Catalysed by alpha-D-ribose 1-methylphosphonate 5-triphosphate diphosphatase: phnM (CH59_2583).
  alpha-D-Ribose 1-methylphosphonate 5-phosphate => Methane + alpha-D-Ribose 1,2-cyclic phosphate 5-phosphate. alpha-D-Ribose 1-methylphosphonate 5-phosphate + S-Adenosyl-L-methionine + Reduced acceptor <=> alpha-D-Ribose 1,2-cyclic phosphate 5-phosphate + Methane + L-Methionine + 5'-Deoxyadenosine + Acceptor (R10204, EC 4.7.1.1). Catalysed by alpha-D-ribose 1-methylphosphonate 5-phosphate C-P lyase: phnJ (CH59_2586).
  alpha-D-Ribose 1,2-cyclic phosphate 5-phosphate => D-Ribose 1,5-bisphosphate. alpha-D-Ribose 1,2-cyclic phosphate 5-phosphate + H2O <=> D-Ribose 1,5-bisphosphate (R10205, EC 3.1.4.55). Catalysed by phosphoribosyl 1,2-cyclic phosphate phosphodiesterase: phnP (CH59_2581).
